OptFlux repository model recon2: Reactions with no subsystem (part 7 of 19)
Organism: an organism that the file does not name
4281 reactions.

1397. Resistance-Nodulation-Cell Division (RND) TCDB:2.A.60.1.14
   L-thyroxine [extracellular space] + Bicarbonate [cytoplasm] + glutathionyl-leuc4 [cytoplasm] <=> Bicarbonate [extracellular space] + L-thyroxine [cytoplasm] + glutathionyl-leuc4 [extracellular space]

1398. Resistance-Nodulation-Cell Division (RND) TCDB:2.A.60.1.14
   Bicarbonate [cytoplasm] + bilirubin(2-) [extracellular space] + glutathionyl-leuc4 [cytoplasm] <=> Bicarbonate [extracellular space] + glutathionyl-leuc4 [extracellular space] + bilirubin(2-) [cytoplasm]

1399. Resistance-Nodulation-Cell Division (RND) TCDB:2.A.60.1.14
   Bicarbonate [cytoplasm] + glutathionyl-leuc4 [cytoplasm] + 3,3',5-triiodo-L-thyronine [extracellular space] <=> Bicarbonate [extracellular space] + glutathionyl-leuc4 [extracellular space] + 3,3',5-triiodo-L-thyronine [cytoplasm]

1400. Resistance-Nodulation-Cell Division (RND) TCDB:2.A.60.1.5
   Reduced glutathione [cytoplasm] + Bicarbonate [cytoplasm] + thromboxane-b2 [extracellular space] <=> Bicarbonate [extracellular space] + glutathionate(1-) [extracellular space] + thromboxane-b2 [cytoplasm]

1401. gamma-glutamyltranspeptidase Glutathione metabolism EC:3.4.11.4
   H2O + glutathionate(1-) <=> L-glutamate(1-) + L-cysteinylglycine  (extracellular space)

1402. Cys-Gly transport in via proton symport
   2 H+ [extracellular space] + L-cysteinylglycine [extracellular space] => 2 H+ [cytoplasm] + L-cysteinylglycine [cytoplasm]

1403. gamma-glutamyltranspeptidase Glutathione metabolism EC:3.4.11.4
   Reduced glutathione + H2O <=> L-cysteinylglycine + L-glutamate(1-)  (cytoplasm)

1404. alanyl aminopeptidase (cys-gly), EC 3.4.11.1, 3.4.11.2, 3.4.11.23
   L-cysteinylglycine + H2O => Glycine + L-cysteine  (cytoplasm)

1405. cysteine oxidase, EC 1.13.11.20
   L-cysteine + O2 => 3-sulfinato-L-alaninate(2-) + 2 H+  (cytoplasm)

1406. 3-Sulfino-L-alanine carboxy-lyase, EC 4.1.1.29
   3-sulfinato-L-alaninate(2-) + 2 H+ => CO2 + Hypotaurine  (cytoplasm)

1407. Cysteamine:oxygen oxidoreductase Taurine and hypotaurine metabolism EC:1.13.11.19
   O2 + cysteaminium <=> Hypotaurine + H+  (cytoplasm)

1408. cysteinesulfinate-aspartate mitochondrial shuttle
   3-sulfinato-L-alaninate(2-) [mitochondrion] + L-aspartate(1-) [cytoplasm] <=> 3-sulfinato-L-alaninate(2-) [cytoplasm] + L-aspartate(1-) [mitochondrion]

1409. Amino Acid-Polyamine-Organocation (APC) TCDB:2.A.3.8.15
   L-cysteine [cytoplasm] + L-histidine [extracellular space] => L-histidine [cytoplasm] + L-cysteine [extracellular space]

1410. transport of L-Cysteine into the cell and efflux of L-Phenylalanine out of the cell by LAT2 on the basolateral surfaces of kidney and intestine.
   L-cysteine [extracellular space] + L-phenylalanine [cytoplasm] => L-cysteine [cytoplasm] + L-phenylalanine [extracellular space]

1411. Amino Acid-Polyamine-Organocation (APC) TCDB:2.A.3.8.15
   L-cysteine [cytoplasm] + Ornithine [extracellular space] => L-cysteine [extracellular space] + Ornithine [cytoplasm]

1412. L-cysteine/L-threonine Na-dependent exchange (Cys-L in)
   L-cysteine [extracellular space] + Sodium [extracellular space] + L-threonine [cytoplasm] => L-cysteine [cytoplasm] + Sodium [cytoplasm] + L-threonine [extracellular space]

1413. Amino Acid-Polyamine-Organocation (APC) TCDB:2.A.3.8.15
   L-cysteine [cytoplasm] + L-argininium(1+) [extracellular space] => L-argininium(1+) [cytoplasm] + L-cysteine [extracellular space]

1414. Transport of Histidine by y+LAT1 or y+LAT2 with co-transporter of h in small intestine and kidney
   H+ [extracellular space] + L-argininium(1+) [cytoplasm] + L-histidine [extracellular space] => H+ [cytoplasm] + L-histidine [cytoplasm] + L-argininium(1+) [extracellular space]

1415. Amino Acid-Polyamine-Organocation (APC) TCDB:2.A.3.8.15
   L-argininium(1+) [extracellular space] + L-homoserine [cytoplasm] => L-argininium(1+) [cytoplasm] + L-homoserine [extracellular space]

1416. transport of Leucine by y+LAT1 or y+LAT2 with co-transporter of h in small intestine and kidney
   L-leucine [extracellular space] + H+ [extracellular space] + L-argininium(1+) [cytoplasm] => L-leucine [cytoplasm] + H+ [cytoplasm] + L-argininium(1+) [extracellular space]

1417. Amino Acid-Polyamine-Organocation (APC) TCDB:2.A.3.8.15
   L-isoleucine [cytoplasm] + L-argininium(1+) [extracellular space] => L-isoleucine [extracellular space] + L-argininium(1+) [cytoplasm]

1418. Mitochondrial Carrier (MC) TCDB:2.A.29.19.1
   Ornithine [mitochondrion] + H+ [cytoplasm] + L-argininium(1+) [cytoplasm] => Ornithine [cytoplasm] + L-argininium(1+) [mitochondrion] + H+ [mitochondrion]

1419. arginine decarboxylase (m), EC 4.1.1.19
   L-argininium(1+) + H+ => agmatinium(2+) + CO2  (mitochondrion)

1420. agmatinase (m), EC 3.5.3.11
   H2O + agmatinium(2+) => 1,4-butanediammonium + Urea  (mitochondrion)

1421. Urea transport via diffusion
   Urea [cytoplasm] <=> Urea [mitochondrion]

1422. arginine mitochondrial transport via ornithine carrier
   L-argininium(1+) [cytoplasm] + H+ [mitochondrion] <=> H+ [cytoplasm] + L-argininium(1+) [mitochondrion]

1423. arginase (m), EC 3.5.3.1
   H2O + L-argininium(1+) => Ornithine + Urea  (mitochondrion)

1424. ornithine carbamoyltransferase, irreversible, EC 2.1.3.3
   Ornithine + Carbamoyl phosphate => phosphate + L-citrulline + H+  (mitochondrion)

1425. Mitochondrial Carrier (MC) TCDB:2.A.29.19.1
   H+ [cytoplasm] + Ornithine [cytoplasm] + L-histidine [mitochondrion] => Ornithine [mitochondrion] + L-histidine [cytoplasm] + H+ [mitochondrion]

1426. Transport of L-Histidine by y+ transporter
   L-histidine [cytoplasm] <=> L-histidine [extracellular space]

1427. L-histidine transport via diffusion (extracellular to cytosol)
   L-histidine [extracellular space] => L-histidine [cytoplasm]

1428. Transport of L-Histidine into the cell coupled with co-transport with Sodium and counter transport with proton by SNAT5 transporter.
   H+ [cytoplasm] + L-histidine [extracellular space] + Sodium [extracellular space] <=> L-histidine [cytoplasm] + H+ [extracellular space] + Sodium [cytoplasm]

1429. Histidine transport (Na, H coupled)
   H+ [cytoplasm] + L-histidine [extracellular space] + 2 Sodium [extracellular space] <=> L-histidine [cytoplasm] + H+ [extracellular space] + 2 Sodium [cytoplasm]

1430. histidase
   L-histidine => Ammonium + Urocanate  (cytoplasm)

1431. Urocanase, EC 4.2.1.49
   Urocanate + H2O => 4-Imidazolone-5-propanoate  (cytoplasm)

1432. Y+LAT2 Utilized transport
   L-isoleucine [extracellular space] + L-histidine [cytoplasm] + Sodium [extracellular space] => L-isoleucine [cytoplasm] + Sodium [cytoplasm] + L-histidine [extracellular space]

1433. Amino Acid-Polyamine-Organocation (APC) TCDB:2.A.3.8.15
   L-isoleucine [cytoplasm] + L-histidine [extracellular space] => L-isoleucine [extracellular space] + L-histidine [cytoplasm]

1434. Y+LAT2 Utilized transport
   L-histidine [cytoplasm] + L-proline [extracellular space] + Sodium [extracellular space] => L-proline [cytoplasm] + Sodium [cytoplasm] + L-histidine [extracellular space]

1435. Amino Acid-Polyamine-Organocation (APC) TCDB:2.A.3.8.15
   L-histidine [extracellular space] + L-homoserine [cytoplasm] => L-histidine [cytoplasm] + L-homoserine [extracellular space]

1436. Y+LAT2 Utilized transport
   L-histidine [cytoplasm] + L-leucine [extracellular space] + Sodium [extracellular space] => L-leucine [cytoplasm] + Sodium [cytoplasm] + L-histidine [extracellular space]

1437. Amino Acid-Polyamine-Organocation (APC) TCDB:2.A.3.8.15
   L-histidine [extracellular space] + L-threonine [cytoplasm] => L-histidine [cytoplasm] + L-threonine [extracellular space]

1438. Y+LAT2 Utilized transport
   L-histidine [cytoplasm] + Sodium [extracellular space] + L-tyrosine [extracellular space] => Sodium [cytoplasm] + L-histidine [extracellular space] + L-tyrosine [cytoplasm]

1439. Amino Acid-Polyamine-Organocation (APC) TCDB:2.A.3.8.15
   L-valine [cytoplasm] + L-histidine [extracellular space] => L-histidine [cytoplasm] + L-valine [extracellular space]

1440. Y+LAT2 Utilized transport
   L-histidine [cytoplasm] + L-cysteine [extracellular space] + Sodium [extracellular space] => L-cysteine [cytoplasm] + Sodium [cytoplasm] + L-histidine [extracellular space]

1441. Amino Acid-Polyamine-Organocation (APC) TCDB:2.A.3.8.15
   L-lysinium(1+) [extracellular space] + L-cysteine [cytoplasm] => L-lysinium(1+) [cytoplasm] + L-cysteine [extracellular space]

1442. L-serine/L-cysteine Na-dependent exchange (Cys-L in)
   L-cysteine [extracellular space] + Sodium [extracellular space] + L-serine [cytoplasm] => L-cysteine [cytoplasm] + Sodium [cytoplasm] + L-serine [extracellular space]

1443. phosphopantothenate-cysteine ligase, EC 6.3.2, 6.3.2.5
   ATP(4-) + D-4'-Phosphopantothenate + L-cysteine => N-((R)-4-Phosphopantothenoyl)-L-cysteine + AMP + H+ + Diphosphate  (cytoplasm)

1444. phosphopantothenoylcysteine decarboxylase, EC 4.1.1.36
   N-((R)-4-Phosphopantothenoyl)-L-cysteine + H+ => CO2 + Pantetheine 4'-phosphate  (cytoplasm)

1445. ATP:pantothenate 4-phosphotransferase Pantothenate and CoA biosynthesis EC:2.7.1.33
   2 H+ + ATP(4-) + N-[(R)-pantothenoyl]-L-cysteinate <=> N-((R)-4-Phosphopantothenoyl)-L-cysteine + ADP  (cytoplasm)

1446. L-cysteine/L-glutamine Na-dependent exchange (Gln-L in)
   L-cysteine [cytoplasm] + L-glutamine [extracellular space] + Sodium [extracellular space] => L-glutamine [cytoplasm] + Sodium [cytoplasm] + L-cysteine [extracellular space]

1447. Y+LAT2 Utilized transport
   L-lysinium(1+) [cytoplasm] + L-cysteine [extracellular space] + Sodium [extracellular space] => L-lysinium(1+) [extracellular space] + L-cysteine [cytoplasm] + Sodium [cytoplasm]

1448. L-cysteine/L-glutamine reversible exchanger
   L-glutamine [cytoplasm] + L-cysteine [extracellular space] <=> L-cysteine [cytoplasm] + L-glutamine [extracellular space]

1449. Y+LAT2 Utilized transport
   L-cysteine [cytoplasm] + L-valine [extracellular space] + Sodium [extracellular space] => L-valine [cytoplasm] + Sodium [cytoplasm] + L-cysteine [extracellular space]

1450. Y+LAT2 Utilized transport
   L-argininium(1+) [cytoplasm] + L-cysteine [extracellular space] + Sodium [extracellular space] => L-cysteine [cytoplasm] + Sodium [cytoplasm] + L-argininium(1+) [extracellular space]

1451. Amino Acid-Polyamine-Organocation (APC) TCDB:2.A.3.8.15
   L-argininium(1+) [extracellular space] + L-phenylalanine [cytoplasm] => L-argininium(1+) [cytoplasm] + L-phenylalanine [extracellular space]

1452. Y+LAT2 Utilized transport
   L-argininium(1+) [cytoplasm] + L-proline [extracellular space] + Sodium [extracellular space] => L-proline [cytoplasm] + Sodium [cytoplasm] + L-argininium(1+) [extracellular space]

1453. Amino Acid-Polyamine-Organocation (APC) TCDB:2.A.3.8.15
   L-argininium(1+) [extracellular space] + L-tyrosine [cytoplasm] => L-argininium(1+) [cytoplasm] + L-tyrosine [extracellular space]

1454. Y+LAT2 Utilized transport
   L-argininium(1+) [cytoplasm] + L-asparagine [extracellular space] + Sodium [extracellular space] => L-asparagine [cytoplasm] + Sodium [cytoplasm] + L-argininium(1+) [extracellular space]

1455. Amino Acid-Polyamine-Organocation (APC) TCDB:2.A.3.8.15
   L-methionine [cytoplasm] + L-argininium(1+) [extracellular space] => L-methionine [extracellular space] + L-argininium(1+) [cytoplasm]

1456. Y+LAT2 Utilized transport
   L-leucine [extracellular space] + L-argininium(1+) [cytoplasm] + Sodium [extracellular space] => L-leucine [cytoplasm] + Sodium [cytoplasm] + L-argininium(1+) [extracellular space]

1457. Amino Acid-Polyamine-Organocation (APC) TCDB:2.A.3.8.15
   L-argininium(1+) [extracellular space] + L-tryptophan [cytoplasm] => L-argininium(1+) [cytoplasm] + L-tryptophan [extracellular space]

1458. Y+LAT2 Utilized transport
   L-isoleucine [extracellular space] + L-argininium(1+) [cytoplasm] + Sodium [extracellular space] => L-isoleucine [cytoplasm] + Sodium [cytoplasm] + L-argininium(1+) [extracellular space]

1459. Amino Acid-Polyamine-Organocation (APC) TCDB:2.A.3.8.15
   L-glutamine [cytoplasm] + L-argininium(1+) [extracellular space] => L-argininium(1+) [cytoplasm] + L-glutamine [extracellular space]

1460. Y+LAT2 Utilized transport
   L-argininium(1+) [cytoplasm] + Sodium [extracellular space] + L-homoserine [extracellular space] => Sodium [cytoplasm] + L-argininium(1+) [extracellular space] + L-homoserine [cytoplasm]

1461. Amino Acid-Polyamine-Organocation (APC) TCDB:2.A.3.8.15
   L-argininium(1+) [extracellular space] + L-serine [cytoplasm] => L-argininium(1+) [cytoplasm] + L-serine [extracellular space]

1462. Y+LAT2 Utilized transport
   L-argininium(1+) [cytoplasm] + Sodium [extracellular space] + L-threonine [extracellular space] => Sodium [cytoplasm] + L-argininium(1+) [extracellular space] + L-threonine [cytoplasm]

1463. Amino Acid-Polyamine-Organocation (APC) TCDB:2.A.3.8.15
   L-proline [cytoplasm] + L-argininium(1+) [extracellular space] => L-argininium(1+) [cytoplasm] + L-proline [extracellular space]

1464. Y+LAT2 Utilized transport
   L-argininium(1+) [cytoplasm] + L-valine [extracellular space] + Sodium [extracellular space] => L-valine [cytoplasm] + Sodium [cytoplasm] + L-argininium(1+) [extracellular space]

1465. Amino Acid-Polyamine-Organocation (APC) TCDB:2.A.3.8.15
   L-leucine [cytoplasm] + L-argininium(1+) [extracellular space] => L-leucine [extracellular space] + L-argininium(1+) [cytoplasm]

1466. Y+LAT2 Utilized transport
   L-methionine [extracellular space] + L-argininium(1+) [cytoplasm] + Sodium [extracellular space] => L-methionine [cytoplasm] + Sodium [cytoplasm] + L-argininium(1+) [extracellular space]

1467. Amino Acid-Polyamine-Organocation (APC) TCDB:2.A.3.8.15
   Glycine [cytoplasm] + L-argininium(1+) [extracellular space] => L-argininium(1+) [cytoplasm] + Glycine [extracellular space]

1468. Y+LAT2 Utilized transport
   L-argininium(1+) [cytoplasm] + Sodium [extracellular space] + L-tryptophan [extracellular space] => Sodium [cytoplasm] + L-argininium(1+) [extracellular space] + L-tryptophan [cytoplasm]

1469. Arginine/Lysine exchanger (Arg in)
   L-argininium(1+) [extracellular space] + L-lysinium(1+) [cytoplasm] => L-lysinium(1+) [extracellular space] + L-argininium(1+) [cytoplasm]

1470. Y+LAT2 Utilized transport
   L-argininium(1+) [cytoplasm] + Sodium [extracellular space] + L-phenylalanine [extracellular space] => Sodium [cytoplasm] + L-argininium(1+) [extracellular space] + L-phenylalanine [cytoplasm]

1471. Y+LAT2 Utilized transport
   L-histidine [cytoplasm] + L-argininium(1+) [extracellular space] <=> L-argininium(1+) [cytoplasm] + L-histidine [extracellular space]

1472. Y+LAT2 Utilized transport
   L-argininium(1+) [cytoplasm] + Sodium [extracellular space] + L-tyrosine [extracellular space] => Sodium [cytoplasm] + L-argininium(1+) [extracellular space] + L-tyrosine [cytoplasm]

1473. Y+LAT2 Utilized transport
   L-argininium(1+) [extracellular space] + L-citrulline [cytoplasm] <=> citr_L [extracellular space] + L-argininium(1+) [cytoplasm]

1474. Y+LAT2 Utilized transport
   L-argininium(1+) [cytoplasm] + Sodium [extracellular space] + Glycine [extracellular space] => Glycine [cytoplasm] + Sodium [cytoplasm] + L-argininium(1+) [extracellular space]

1475. Y+LAT2 Utilized transport
   L-argininium(1+) [extracellular space] + Ornithine [cytoplasm] <=> L-argininium(1+) [cytoplasm] + Ornithine [extracellular space]

1476. Y+LAT2 Utilized transport
   L-argininium(1+) [cytoplasm] + L-glutamine [extracellular space] + Sodium [extracellular space] => L-glutamine [cytoplasm] + Sodium [cytoplasm] + L-argininium(1+) [extracellular space]

1477. L-arginine transport in via sodium symport
   L-argininium(1+) [extracellular space] + Sodium [extracellular space] => L-argininium(1+) [cytoplasm] + Sodium [cytoplasm]

1478. Y+LAT2 Utilized transport
   L-argininium(1+) [cytoplasm] + L-serine [extracellular space] + Sodium [extracellular space] => Sodium [cytoplasm] + L-argininium(1+) [extracellular space] + L-serine [cytoplasm]

1479. Serine transport (Na, H coupled)
   H+ [cytoplasm] + L-serine [extracellular space] + 2 Sodium [extracellular space] <=> H+ [extracellular space] + 2 Sodium [cytoplasm] + L-serine [cytoplasm]

1480. selanocystathionine beta-synthase, EC 4.2.1.22
   Selenohomocysteine + L-serine => Selenocystathionine + H2O  (cytoplasm)

1481. selanocystathionine g-lyase, EC 4.4.1.1
   Selenocystathionine + H2O => Ammonium + 2-Oxobutanoate + selenocysteine  (cytoplasm)

1482. selenocysteine lyase
   1,4-dithiothreitol + selenocysteine => L-alanine + H+ + Selenide + trans-1,2-dithiane-4,5-diol  (cytoplasm)

1483. Y+LAT2 Utilized transport
   L-alanine [cytoplasm] + Sodium [extracellular space] + L-phenylalanine [extracellular space] => L-alanine [extracellular space] + Sodium [cytoplasm] + L-phenylalanine [cytoplasm]

1484. Y+LAT2 Utilized transport
   L-alanine [extracellular space] + Sodium [extracellular space] + L-tyrosine [cytoplasm] => L-alanine [cytoplasm] + Sodium [cytoplasm] + L-tyrosine [extracellular space]

1485. Y+LAT2 Utilized transport
   L-alanine [cytoplasm] + Sodium [extracellular space] + L-tyrosine [extracellular space] => L-alanine [extracellular space] + Sodium [cytoplasm] + L-tyrosine [cytoplasm]

1486. Y+LAT2 Utilized transport
   L-alanine [extracellular space] + L-proline [cytoplasm] + Sodium [extracellular space] => L-alanine [cytoplasm] + Sodium [cytoplasm] + L-proline [extracellular space]

1487. Y+LAT2 Utilized transport
   L-alanine [cytoplasm] + L-leucine [extracellular space] + Sodium [extracellular space] => L-alanine [extracellular space] + L-leucine [cytoplasm] + Sodium [cytoplasm]

1488. Y+LAT2 Utilized transport
   L-alanine [extracellular space] + L-leucine [cytoplasm] + Sodium [extracellular space] => L-alanine [cytoplasm] + L-leucine [extracellular space] + Sodium [cytoplasm]

1489. Y+LAT2 Utilized transport
   L-alanine [cytoplasm] + L-proline [extracellular space] + Sodium [extracellular space] => L-alanine [extracellular space] + L-proline [cytoplasm] + Sodium [cytoplasm]

1490. Y+LAT2 Utilized transport
   L-alanine [extracellular space] + L-methionine [cytoplasm] + Sodium [extracellular space] => L-alanine [cytoplasm] + L-methionine [extracellular space] + Sodium [cytoplasm]

1491. L-alanine reversible transport via proton symport (lysosome)
   H+ [lysosome] + L-alanine [lysosome] <=> L-alanine [cytoplasm] + H+ [cytoplasm]

1492. L-alanine transaminase, EC 2.6.1.2
   L-alanine + 2-Oxoglutarate <=> L-glutamate(1-) + pyruvate  (cytoplasm)

1493. RE2349
   3-hydroxy-L-kynurenine + 2-Oxoglutarate <=> Xanthurenic acid + L-glutamate(1-) + H2O  (cytoplasm)

1494. (5-Glutamyl)-peptide:amino-acid 5-glutamyltransferase Arachidonic acid metabolism EC:2.3.2.2, EC 3.4.19.14
   leukotriene C4(2-) + H2O <=> leukotriene D4(1-) + L-glutamate(1-)  (cytoplasm)

1495. Glutamate Decarboxylase, EC 4.1.1.15
   H+ + L-glutamate(1-) => CO2 + 4-Aminobutanoate  (cytoplasm)

1496. cysteine transaminase, EC 2.6.1.1, 2.6.1.3
   L-cysteine + 2-Oxoglutarate <=> L-glutamate(1-) + 3-mercaptopyruvate  (cytoplasm)

1497. aspartate transaminase, EC 2.6.1.1
   2-Oxoglutarate + L-aspartate(1-) <=> Oxaloacetate + L-glutamate(1-)  (cytoplasm)

1498. folylpolyglutamate synthetase
   2 H+ + ATP(4-) + 4 L-glutamate(1-) + 5,6,7,8-Tetrahydrofolate => ADP + phosphate + pentaglutamyl folate (THF) + 3 H2O  (cytoplasm)

1499. L-Cysteate:2-oxoglutarate aminotransferase, EC 2.6.1.1
   L-cysteate(1-) + 2-Oxoglutarate <=> 3-sulfonatopyruvate(2-) + L-glutamate(1-)  (cytoplasm)

1500. L-sulfolactate dehydrogenase (NAD+), EC 1.1.1.310
   NAD+ + (S)-3-sulfonatolactate(2-) <=> H+ + NADH + 3-sulfonatopyruvate(2-)  (cytoplasm)

1501. phosphoserine transaminase, EC 2.6.1.52
   L-glutamate(1-) + 3-phosphonatooxypyruvate(3-) => H+ + 2-Oxoglutarate + O-Phospho-L-serine  (cytoplasm)

1502. L-erythro-4-Hydroxyglutamate:2-oxoglutarate aminotransferase, EC 2.6.1.23
   erythro-4-hydroxy-L-glutamate(1-) + 2-Oxoglutarate => 4-hydroxy-2-oxoglutarate(2-) + L-glutamate(1-)  (cytoplasm)

1503. Mitochondrial Carrier (MC) TCDB:2.A.29.2.2
   Succinate [mitochondrion] + 2-Oxoglutarate [cytoplasm] <=> 2-Oxoglutarate [mitochondrion] + Succinate [cytoplasm]

1504. Mitochondrial Carrier (MC) TCDB:2.A.29.7.2
   H+ [cytoplasm] + cis-aconitate(3-) [cytoplasm] + 2-Oxoglutarate [mitochondrion] => cis-aconitate(3-) [mitochondrion] + 2-Oxoglutarate [cytoplasm] + H+ [mitochondrion]

1505. 2-aminoadipate transaminase, irreversible
   2-Oxoglutarate + L-2-aminoadipate(1-) => 2-oxoadipate(2-) + L-glutamate(1-)  (cytoplasm)

1506. L-Kynurenine:2-oxoglutarate aminotransferase, EC 2.6.1.7
   L-kynurenine + 2-Oxoglutarate => 4-(2-aminophenyl)-2,4-dioxobutanoate + L-glutamate(1-)  (cytoplasm)

1507. 3-Hydroxy-L-kynurenine:2-oxoglutarate aminotransferase, EC 2.6.1.7
   3-hydroxy-L-kynurenine + 2-Oxoglutarate => 4-(2-Amino-3-hydroxyphenyl)-2,4-dioxobutanoate + L-glutamate(1-)  (cytoplasm)

1508. Oxalosuccinate:NADP+ oxidoreductase (decarboxylating) Citrate cycle (TCA cycle) EC:1.1.1.42
   oxalatosuccinate(3-) + H+ <=> CO2 + 2-Oxoglutarate  (cytoplasm)

1509. alpha-ketoglutarate/malate transporter
   2-Oxoglutarate [mitochondrion] + (S)-malate(2-) [cytoplasm] <=> (S)-malate(2-) [mitochondrion] + 2-Oxoglutarate [cytoplasm]

1510. malate dehydrogenase, mitochondrial, EC 1.1.1.299, 1.1.1.37
   (S)-malate(2-) + NAD+ <=> NADH + Oxaloacetate + H+  (mitochondrion)

1511. Phosphoenolpyruvate carboxykinase (GTP), EC 4.1.1.32
   GTP + Oxaloacetate => GDP + Phosphoenolpyruvate + CO2  (mitochondrion)

1512. malic enzyme (NADP), mitochondrial, EC 1.1.1.40
   (S)-malate(2-) + NADP+ => pyruvate + NADPH + CO2  (mitochondrion)

1513. pyruvate dehydrogenase, EC 1.2.1, 1.2.1.51, 1.2.4.1
   pyruvate + CoA + NAD+ => NADH + Acetyl-CoA + CO2  (mitochondrion)

1514. L-Glutamine:pyruvate aminotransferase Glutamate metabolism EC:2.6.1.15
   pyruvate + L-glutamine => 2-oxoglutaramate + L-alanine  (mitochondrion)

1515. 2-Oxoglutaramate amidohydrolase Glutamate metabolism EC:3.5.1.3, EC 3.5.1.111
   2-oxoglutaramate + H2O => Ammonium + 2-Oxoglutarate  (mitochondrion)

1516. 3-sulfino-alanine transaminase (irreversible), mitochondrial, EC 2.6.1.1
   3-sulfinato-L-alaninate(2-) + 2-Oxoglutarate + H+ => 3-Sulfinopyruvate + L-glutamate(1-)  (mitochondrion)

1517. Isocitrate dehydrogenase (NADP+)
   NADP+ + Isocitrate <=> NADPH + 2-Oxoglutarate + CO2  (mitochondrion)

1518. 2-oxoglutarate dehydrogenase, EC 1.2.1.52, 1.2.4.2, 1.8.1.4
   CoA + NAD+ + 2-Oxoglutarate => Succinyl-CoA + NADH + CO2  (mitochondrion)

1519. alanine-glyoxylate transaminase (irreversible), mitochondrial, EC 2.6.1.44
   glyoxylate + L-alanine => Glycine + pyruvate  (mitochondrion)

1520. L-lactate dehydrogenase, EC 1.1.1.27
   (S)-lactate + NAD+ <=> pyruvate + NADH + H+  (mitochondrion)

1521. malic enzyme (NAD), mitochondrial, EC 1.1.1.38, 1.1.1.39
   (S)-malate(2-) + NAD+ => pyruvate + NADH + CO2  (mitochondrion)

1522. Mitochondrial Carrier (MC) TCDB:2.A.29.2.2
   Fumarate [cytoplasm] + (S)-malate(2-) [mitochondrion] <=> Fumarate [mitochondrion] + (S)-malate(2-) [cytoplasm]

1523. Mitochondrial Carrier (MC) TCDB:2.A.29.2.2
   Succinate [mitochondrion] + Fumarate [cytoplasm] <=> Fumarate [mitochondrion] + Succinate [cytoplasm]

1524. succinate transport via sodium symport
   2 Sodium [extracellular space] + succinate(2-) [extracellular space] <=> 2 Sodium [cytoplasm] + Succinate [cytoplasm]

1525. Mitochondrial Carrier (MC) TCDB:2.A.29.2.2
   sulfate [mitochondrion] + Succinate [cytoplasm] <=> sulfate [cytoplasm] + Succinate [mitochondrion]

1526. RE1100
   cholesterol sulfate + H2O <=> sulfate + H+ + cholesterol  (cytoplasm)

1527. CHOLESTTDe
   cholesterol [cytoplasm] => cholesterol [extracellular space]

1528. sterol O-acyltransferase (acyl-Coenzyme A: cholesterol acyltransferase) 1
   cholesterol + R group 1 Coenzyme A => cholesterol ester + CoA  (cytoplasm)

1529. sterol O-acyltransferase (acyl-Coenzyme A: cholesterol acyltransferase) 1
   R group 2 Coenzyme A + cholesterol => cholesterol ester + CoA  (cytoplasm)

1530. steroid sulfotransferase, EC 2.8.2.2
   cholesterol + (2R,3S,4R,5R)-5-(6-amino-9H-purin-9-yl)-4-hydroxy-2-({[(sulfonatooxy)phosphinato]oxy}methyl)oxolan-3-yl phosphate => H+ + cholesterol sulfate + adenosine 3',5'-bismonophosphate(4-)  (cytoplasm)

1531. RE1135
   H2O + pregnenolone sulfate <=> sulfate + H+ + pregnenolone  (cytoplasm)

1532. steroid sulfotransferase, EC 2.8.2.2
   pregnenolone + (2R,3S,4R,5R)-5-(6-amino-9H-purin-9-yl)-4-hydroxy-2-({[(sulfonatooxy)phosphinato]oxy}methyl)oxolan-3-yl phosphate => H+ + adenosine 3',5'-bismonophosphate(4-) + pregnenolone sulfate  (cytoplasm)

1533. 3 beta-hydroxysteroid dehydrogenase/delta 5-->4-isomerase type I, EC 5.3.3.1
   NAD+ + pregnenolone => H+ + NADH + progesterone  (cytoplasm)

1534. aldo-keto reductase family 1, member C1 (chlordecone reductase; 3-alpha hydroxysteroid dehydrogenase, type I; dihydrodiol dehydrogenase 4), EC 1.1.1.149
   H+ + NADPH + progesterone => NADP+ + (20S)-20-hydroxypregn-4-en-3-one  (cytoplasm)

1535. sulfate transport via sodium symport
   sulfate [extracellular space] + 2 Sodium [extracellular space] <=> sulfate [cytoplasm] + 2 Sodium [cytoplasm]

1536. RE3220
   sulfate + H+ + androsterone <=> androsterone sulfate + H2O  (cytoplasm)

1537. RE3218
   sulfate + H+ + 17beta-hydroxy-5alpha-androstan-3-one <=> 5alpha-Dihydrotestosterone sulfate + H2O  (cytoplasm)

1538. Mitochondrial Carrier (MC) TCDB:2.A.29.2.2
   Malonate [cytoplasm] + sulfate [mitochondrion] <=> sulfate [cytoplasm] + Malonate [mitochondrion]

1539. Mitochondrial Carrier (MC) TCDB:2.A.29.2.2
   Malonate [cytoplasm] + sulfite [mitochondrion] <=> sulfite [cytoplasm] + Malonate [mitochondrion]

1540. Mitochondrial Carrier (MC) TCDB:2.A.29.2.2
   phosphate [mitochondrion] + Malonate [cytoplasm] <=> phosphate [cytoplasm] + Malonate [mitochondrion]

1541. sulfite oxidase
   sulfite [cytoplasm] + 2 Ferricytochrome c [mitochondrion] + H2O [cytoplasm] => sulfate [cytoplasm] + 2 H+ [cytoplasm] + 2 Ferrocytochrome C [mitochondrion]

1542. cytochrome c oxidase, mitochondrial Complex IV
   Ferrocytochrome C [mitochondrion] + O2 [mitochondrion] + 7 H+ [mitochondrion] => 7 H+ [cytoplasm] + Superoxide anion [mitochondrion] + Ferricytochrome c [mitochondrion]

1543. ubiquinol-6 cytochrome c reductase, Complex III
   2 Ferricytochrome c [mitochondrion] + Ubiquinol-10 [mitochondrion] + 2 H+ [mitochondrion] => 4 H+ [cytoplasm] + ubiquinone-10 [mitochondrion] + 2 Ferrocytochrome C [mitochondrion]

1544. cytochrome c oxidase, mitochondrial Complex IV, EC 1.9.3.1
   4 Ferrocytochrome C + O2 + 4 H+ => 2 H2O + 4 Ferricytochrome c  (mitochondrion)

1545. L-Lactate dehydrogenase, cytosolic/mitochondrial
   (S)-lactate [cytoplasm] + 2 Ferricytochrome c [mitochondrion] => 2 H+ [cytoplasm] + 2 Ferrocytochrome C [mitochondrion] + pyruvate [cytoplasm]

1546. RE2954
   H+ + Phosphoenolpyruvate + dTDP <=> dTTP + pyruvate  (cytoplasm)

1547. nucleoside-diphosphate kinase (ATP:dTDP), EC 2.7.4.6
   3 H+ + ATP(4-) + dTDP <=> ADP + dTTP  (cytoplasm)

1548. dTTP transport via dCDP antiport
   dCDP(3-) [mitochondrion] + dTTP [cytoplasm] => dTTP [mitochondrion] + dCDP [cytoplasm]

1549. nucleoside-diphosphate kinase (ATP:dCDP), EC 2.7.4.6
   3 H+ + ATP(4-) + dCDP <=> ADP + dCTP  (cytoplasm)

1550. dCTP transport via dGDP antiport
   dGDP(2-) [mitochondrion] + dCTP [cytoplasm] => dCTP [mitochondrion] + dGDP [cytoplasm]

1551. nucleoside-diphosphate kinase (ATP:dCDP), mitochondrial, EC 2.7.4.6
   dCDP(3-) + ATP(4-) <=> dCTP + ADP + H+  (mitochondrion)

1552. Nucleoside-diphosphate kinase (ATP:dGDP), EC 2.7.4.6
   3 H+ + ATP(4-) + dGDP <=> ADP + dGTP  (cytoplasm)

1553. dGTP transport via ATP antiport
   ATP(4-) [mitochondrion] + dGTP [cytoplasm] => H+ [cytoplasm] + ATP(4-) [cytoplasm] + dGTP [mitochondrion]

1554. fatty-acid--CoA ligase, EC 6.2.1.3
   ATP(4-) + linoleate + CoA <=> AMP + Diphosphate + linoleic coenzyme A  (cytoplasm)

1555. fatty acyl-CoA desaturase (n-C18:2CoA -> n-C18:3CoA)
   H+ + NADH + O2 + linoleic coenzyme A => NAD+ + gamma-linolenoyl-CoA(4-) + 2 H2O  (cytoplasm)

1556. fatty-acid--CoA ligase
   ATP(4-) + CoA + gamma-linolenate <=> AMP + Diphosphate + gamma-linolenoyl-CoA(4-)  (cytoplasm)

1557. fatty-acid--CoA ligase, EC 6.2.1.3
   ATP(4-) + alpha-linolenate + CoA <=> alpha-Linolenoyl-CoA + AMP + Diphosphate  (cytoplasm)

1558. fatty acyl-CoA desaturase (n-C18:2CoA -> n-C18:3CoA)
   alpha-Linolenoyl-CoA + H+ + NADH + O2 => NAD+ + stearidonyl coenzyme A + 2 H2O  (cytoplasm)

1559. fatty-acid--CoA ligase
   ATP(4-) + stearidonic acid C18:4, n-3 + CoA <=> AMP + Diphosphate + stearidonyl coenzyme A  (cytoplasm)

1560. NAD kinase, EC 2.7.1.23
   2 H+ + NAD+ + ATP(4-) => NADP+ + ADP  (cytoplasm)

1561. fatty-acid--CoA ligase
   ATP(4-) + tetracosatetraenoic acid n-6 + CoA <=> tetracosatetraenoyl coenzyme A + AMP + Diphosphate  (cytoplasm)

1562. phosphoglycerate kinase, EC 2.7.2.3
   3 H+ + ATP(4-) + 3-Phospho-D-glycerate <=> ADP + 3-Phospho-D-glyceroyl phosphate  (cytoplasm)

1563. acylphosphatase, EC 3.6.1.7
   3-Phospho-D-glyceroyl phosphate + H2O => H+ + phosphate + 3-Phospho-D-glycerate  (cytoplasm)

1564. phosphoglycerate mutase, EC 5.4.2.1, 5.4.2.11, 5.4.2.12
   D-Glycerate 2-phosphate <=> 3-Phospho-D-glycerate  (cytoplasm)

1565. phosphoglycerate dehydrogenase, EC 1.1.1.95
   NAD+ + 3-Phospho-D-glycerate => H+ + NADH + 3-phosphonatooxypyruvate(3-)  (cytoplasm)

1566. Diphosphoglyceromutase, EC 5.4.2.4
   3-Phospho-D-glyceroyl phosphate <=> 2,3-bisphosphonato-D-glycerate(5-) + H+  (cytoplasm)

1567. Diphosphoglycerate phosphatase
   2,3-bisphosphonato-D-glycerate(5-) + H2O => phosphate + 3-Phospho-D-glycerate  (cytoplasm)

1568. glyceraldehyde-3-phosphate dehydrogenase, EC 1.2.1.12, 1.2.1.59
   NAD+ + Glyceraldehyde 3-phosphate + phosphate <=> H+ + NADH + 3-Phospho-D-glyceroyl phosphate  (cytoplasm)

1569. nucleoside-diphosphate kinase (ATP:IDP), EC 2.7.4.6
   3 H+ + ATP(4-) + IDP(3-) <=> ITP(3-) + ADP  (cytoplasm)

1570. ITP:D-Tagatose 6-phosphate 1-phosphotransferase Galactose metabolism EC:2.7.1.11
   ITP(3-) + D-tagatofuranose 6-phosphate(2-) <=> H+ + D-tagatofuranose 1,6-bisphosphate(4-) + IDP(3-)  (cytoplasm)

1571. Nucleoside triphosphate pyrophosphorylase (itp), EC 3.6.1.-, 3.6.1.8, 3.6.1.9
   ITP(3-) + H2O => H+ + Diphosphate + IMP  (cytoplasm)

1572. IMP dehydrogenase, EC 1.1.1.205
   NAD+ + IMP + H2O => H+ + NADH + Xanthosine 5'-phosphate  (cytoplasm)

1573. GMP synthase, EC 6.3.5.2
   ATP(4-) + L-glutamine + Xanthosine 5'-phosphate + H2O => GMP + AMP + 2 H+ + Diphosphate + L-glutamate(1-)  (cytoplasm)

1574. 5'-nucleotidase (GMP), EC 3.1.3.5
   GMP + H2O => phosphate + Guanosine  (cytoplasm)

1575. guanosine facilated transport in mitochondria
   Guanosine [cytoplasm] <=> guanosine [mitochondrion]

1576. guanosine facilated transport from lysosome
   guanosine [lysosome] <=> Guanosine [cytoplasm]

1577. purine-nucleoside phosphorylase (Guanosine), EC 2.4.2.1, 2.4.2.15
   phosphate + Guanosine <=> alpha-D-Ribose 1-phosphate + Guanine  (cytoplasm)

1578. Guanine transport
   guanine [extracellular space] <=> Guanine [cytoplasm]

1579. guanine deaminase, EC 3.5.4.3
   H+ + Guanine + H2O => Xanthine + Ammonium  (cytoplasm)

1580. Xanthine:oxygen oxidoreductase Purine metabolism EC:1.17.3.2
   Xanthine + O2 + H2O <=> Hydrogen peroxide + Urate  (cytoplasm)

1581. RE2888
   Hydrogen peroxide + Urate <=> alloxan + Urea  (cytoplasm)

1582. urea, water cotransport
   Urea [extracellular space] + H2O [extracellular space] <=> H2O [cytoplasm] + Urea [cytoplasm]

1583. Urea transport via facilitate diffusion
   Urea [extracellular space] <=> Urea [cytoplasm]

1584. xanthine:NAD+ oxidoreductase Purine metabolism EC:1.17.1.4
   Xanthine + NAD+ + H2O <=> H+ + NADH + Urate  (cytoplasm)

1585. purine-nucleoside phosphorylase (Xanthosine), EC 2.4.2.-, 2.4.2.1
   xanthosine + phosphate <=> Xanthine + alpha-D-Ribose 1-phosphate  (cytoplasm)

1586. purine-nucleoside phosphorylase, EC 2.4.2, 2.4.2.1
   N-Ribosylnicotinamide + phosphate <=> H+ + alpha-D-Ribose 1-phosphate + Nicotinamide  (cytoplasm)

1587. release of nicotinamide at the basolateral surface
   Nicotinamide [cytoplasm] => Nicotinamide [extracellular space]

1588. Nicotinamide N-methyltransferase, EC 2.1.1.1
   Nicotinamide + S-Adenosyl-L-methionine => S-Adenosyl-L-homocysteine + 1-methylnicotinamide  (cytoplasm)

1589. nucleotide phosphatase, EC 2.4.2.1
   H+ + alpha-D-Ribose 1-phosphate + Nicotinate => phosphate + Nicotinate D-ribonucleoside  (cytoplasm)

1590. pyrimidine-nucleoside phosphorylase (uracil), EC 2.4.2.2, 2.4.2.3
   Uridine + phosphate <=> Uracil + alpha-D-Ribose 1-phosphate  (cytoplasm)

1591. purine-nucleoside phosphorylase (Adenosine), EC 2.4.2.1
   phosphate + Adenosine <=> alpha-D-Ribose 1-phosphate + Adenine  (cytoplasm)

1592. uracil transport via facilated diffusion
   uracil [extracellular space] <=> Uracil [cytoplasm]

1593. dihydrouracil dehydrogenase (NADP), EC 1.3.1.2
   NADP+ + 5,6-dihydrouracil <=> Uracil + H+ + NADPH  (cytoplasm)

1594. 5,6-Dihydrouracil:NAD+ oxidoreductase Pyrimidine metabolism EC:1.3.1.1
   NAD+ + 5,6-dihydrouracil <=> Uracil + H+ + NADH  (cytoplasm)

1595. guanosine facilated transport in cytosol
   Guanosine [extracellular space] <=> Guanosine [cytoplasm]

1596. guanylate kinase (GMP:ATP), EC 2.7.4.8
   3 H+ + GMP + ATP(4-) <=> ADP + GDP  (cytoplasm)

1597. GDPFuc Golgi transport via CMP antiport
   GMP(3-) [Golgi apparatus] + GDP-L-fucose(2-) [cytoplasm] <=> GMP [cytoplasm] + GDP-L-fucose(2-) [Golgi apparatus]

1598. glycoprotein 6-alpha-L-fucosyltransferase
   GDP-L-fucose(2-) + ((N-acetyl-D-glucosaminyl)2-(alpha-D-mannosyl)2-beta-D-mannosyl-diacetylchitobiosyl)-L-asparagine (protein) => N4-{N-Acetyl-beta-D-glucosaminyl-(1,2)-alpha-D-mannosyl-(1,3)-[N-acetyl-beta-D-glucosaminyl-(1,2)-alpha-D-mannosyl-(1,6)]-beta-D-mannosyl-(1,4)-N-acetyl-beta-D-glucosaminyl-(1,4)-[alpha-L-fucosyl-(1,6)]-N-acetyl-beta-D-glucosaminyl}asparagine + GDP(3-) + H+  (Golgi apparatus)

1599. beta-N-acetylglucosaminylglycopeptide beta-1,4-galactosyltransferase
   N4-{N-Acetyl-beta-D-glucosaminyl-(1,2)-alpha-D-mannosyl-(1,3)-[N-acetyl-beta-D-glucosaminyl-(1,2)-alpha-D-mannosyl-(1,6)]-beta-D-mannosyl-(1,4)-N-acetyl-beta-D-glucosaminyl-(1,4)-[alpha-L-fucosyl-(1,6)]-N-acetyl-beta-D-glucosaminyl}asparagine + 2 UDP-D-galactose(2-) => {[galactosyl-(1,4)-N-Acetyl-glucosaminyl-(1,2)-mannosyl-(1,3)-],[N-acetyl-glucosaminyl-(1,2)-mannosyl-(1,6)-]mannosyl-(1,4)-N-acetyl-glucosaminyl-(1,4)-[fucosyl-(1,6)]-N-acetyl-glucosaminyl}asparagine + 2 H+ + 2 UDP(3-)  (Golgi apparatus)

1600. beta-galactoside alpha-2,6-sialyltransferase
   2 CMP-N-acetyl-beta-neuraminate(2-) + {[galactosyl-(1,4)-N-Acetyl-glucosaminyl-(1,2)-mannosyl-(1,3)-],[N-acetyl-glucosaminyl-(1,2)-mannosyl-(1,6)-]mannosyl-(1,4)-N-acetyl-glucosaminyl-(1,4)-[fucosyl-(1,6)]-N-acetyl-glucosaminyl}asparagine => 2 CMP(2-) + 2 H+ + PA6  (Golgi apparatus)

1601. CMP-Sia Golgi transport via CMP antiport
   CMP(2-) [Golgi apparatus] + CMP-N-acetyl-beta-neuraminate(2-) [cytoplasm] <=> CMP [cytoplasm] + CMP-N-acetyl-beta-neuraminate(2-) [Golgi apparatus]

1602. Type 2 lactosamine alpha-2,3-sialyltransferase
   CMP-N-acetyl-beta-neuraminate(2-) + i-antigen => VI3NeuAc-nLc6Cer + CMP(2-) + H+  (Golgi apparatus)

1603. RE3267
   1,2-Diacyl-sn-glycerol (didodecanoyl, n-C12:0) + CDP-ethanolamine(1-) <=> phosphatidylethanolamine + CMP(2-) + H+  (Golgi apparatus)

1604. Type 2 lactosamine alpha-2,3-sialyltransferase, EC 2.4.99.10
   CMP-N-acetyl-beta-neuraminate(2-) + Lactoneotetraosylceramide => alpha-N-acetylneuraminosyl-(2->3)-beta-D-galactosyl-(1->4)-N-acetyl-beta-D-glucosaminyl-(1->3)-beta-D-galactosyl-(1->4)-beta-D-glucosylceramide(1-) + CMP(2-) + H+  (Golgi apparatus)

1605. Alpha-(1,3)-fucosyltransferase
   GDP-L-fucose(2-) + alpha-N-acetylneuraminosyl-(2->3)-beta-D-galactosyl-(1->4)-N-acetyl-beta-D-glucosaminyl-(1->3)-beta-D-galactosyl-(1->4)-beta-D-glucosylceramide(1-) => GDP(3-) + H+ + IV3-a-NeuAc,III3-a-Fuc-nLc4Cer  (Golgi apparatus)

1606. Alpha-2,8-sialyltransferase 8E
   CMP-N-acetyl-beta-neuraminate(2-) + alpha-N-acetylneuraminosyl-(2->3)-beta-D-galactosyl-(1->4)-N-acetyl-beta-D-glucosaminyl-(1->3)-beta-D-galactosyl-(1->4)-beta-D-glucosylceramide(1-) => CMP(2-) + H+ + 3',8'-LD1  (Golgi apparatus)

1607. beta-galactoside alpha-2,3-sialyltransferase (T antigen)
   CMP-N-acetyl-beta-neuraminate(2-) + T antigen (core 1) => CMP(2-) + H+ + sialyl-T antigen  (Golgi apparatus)

1608. alpha-N-acetylgalactosaminide alpha-2,6-sialyltransferase
   CMP-N-acetyl-beta-neuraminate(2-) + sialyl-T antigen => CMP(2-) + H+ + disialyl-T antigen  (Golgi apparatus)

1609. Beta-galactoside alpha-2,3-sialyltransferase, Golgi apparatus
   CMP-N-acetyl-beta-neuraminate(2-) + galactosylgloboside => CMP(2-) + sialyl galactosylgloboside + H+  (Golgi apparatus)

1610. Beta-galactoside alpha-2,3-sialyltransferase
   CMP-N-acetyl-beta-neuraminate(2-) + sialyl galactosylgloboside => disialyl galactosylgloboside + CMP(2-) + H+  (Golgi apparatus)

1611. Alpha-N-acetylgalactosaminide alpha-2,6-sialyltransferase 2
   CMP-N-acetyl-beta-neuraminate(2-) + sialyl galactosylgloboside => CMP(2-) + H+ + sialyl (2,3) sialyl (2,6) galactosylgloboside  (Golgi apparatus)

1612. Alpha-N-acetylgalactosaminide alpha-2,6-sialyltransferase 2
   CMP-N-acetyl-beta-neuraminate(2-) + sialyl galactosylgloboside => sialyl (1,3) sialyl (2,6) galactosylgloboside + CMP(2-) + H+  (Golgi apparatus)

1613. Beta-galactoside alpha-2,3-sialyltransferase
   CMP-N-acetyl-beta-neuraminate(2-) + GD3 => CMP(2-) + GT3 + H+  (Golgi apparatus)